One subsystem of Path2Models BMID000000141110, a genome-scale metabolic model of Laribacter hongkongensis (strain HLHK9): 23 reactions and 41 genes.
The model assigns no subsystems; reactions are grouped by the KEGG pathway of their KEGG reaction, so a group may be only a fragment of its pathway. Arrows are two-way because the pipeline did not curate directions.

1. (S)-3-Hydroxybutanoyl-CoA:NAD+ oxidoreductase, EC 1.1.1.157, 1.1.1.211, 1.1.1.35
   H(+) + NADH(2-) + acetoacetyl-CoA(4-) <-> (S)-3-hydroxybutanoyl-CoA(4-) + NAD(+)  (intracellular)
   Genes: LHK_01609 or LHK_00208 or LHK_00989

2. (S)-3-Hydroxybutanoyl-CoA:NADP+ oxidoreductase, EC 1.1.1.157, 1.1.1.35
   H(+) + acetoacetyl-CoA(4-) + NADPH <-> (S)-3-hydroxybutanoyl-CoA(4-) + NADP(+)  (intracellular)
   Genes: LHK_00208 or LHK_00989 or LHK_01609

3. (S)-3-Hydroxybutanoyl-CoA 3-epimerase, EC 5.1.2.3
   (R)-3-hydroxybutanoyl-CoA(4-) <-> (S)-3-hydroxybutanoyl-CoA(4-)  (intracellular)
   Genes: MetaCyc_GHO5_1636_MONOMER

4. (S)-3-Hydroxybutanoyl-CoA hydro-lyase, EC 4.2.1.-, 4.2.1.116, 4.2.1.17, 4.2.1.55
   H2O + crotonoyl-CoA(4-) <-> (S)-3-hydroxybutanoyl-CoA(4-)  (intracellular)
   Genes: MetaCyc_GHO5_1017_MONOMER

5. Succinate-semialdehyde:NADP+ oxidoreductase, EC 1.2.1.16, 1.2.1.79
   2 H(+) + succinate(2-) + NADPH <-> 4-oxobutanoate + H2O + NADP(+)  (intracellular)
   Genes: LHK_00670 or LHK_02822 or MetaCyc_GHO5_2874_MONOMER

6. (R)-3-Hydroxybutanoyl-CoA:NADP+ oxidoreductase, EC 1.1.1.36
   H(+) + acetoacetyl-CoA(4-) + NADPH <-> (R)-3-hydroxybutanoyl-CoA(4-) + NADP(+)  (intracellular)
   Genes: LHK_01110

7. R04254, EC 2.3.1.-
   CoA + poly(3-hydroxybutyrate) <-> (R)-3-hydroxybutanoyl-CoA(4-)  (intracellular)
   Genes: LHK_01111

8. (3R)-3-Hydroxybutanoyl-CoA hydro-lyase, EC 1.1.1.36, 4.2.1.55
   H2O + crotonoyl-CoA(4-) <-> (R)-3-hydroxybutanoyl-CoA(4-)  (intracellular)

9. R03545, EC 1.1.1.-
   H(+) + butanal + NADPH <-> butan-1-ol + NADP(+)  (intracellular)

10. R03544, EC 1.1.1.-
   H(+) + NADH(2-) + butanal <-> butan-1-ol + NAD(+)  (intracellular)
   Genes: MetaCyc_GHO5_1971_MONOMER

11. Succinate-semialdehyde:NAD+ oxidoreductase, EC 1.2.1.16, 1.2.1.24
   2 H(+) + NADH(2-) + succinate(2-) <-> 4-oxobutanoate + H2O + NAD(+)  (intracellular)
   Genes: LHK_00670 or LHK_02822

12. 4-aminobutanoate:2-oxoglutarate aminotransferase, EC 2.6.1.19
   4-oxobutanoate + L-glutamate <-> 4-aminobutanoate + 2-oxoglutarate  (intracellular)
   Genes: LHK_02823 or MetaCyc_GHO5_2875_MONOMER

13. 4-aminobutyrate transaminase (pyruvate dependent), EC 2.6.1.-, 2.6.1.96
   4-oxobutanoate + L-alanine zwitterion <-> 4-aminobutanoate + pyruvate  (intracellular)
   Genes: LHK_02823

14. pyruvate:pyruvate acetaldehydetransferase (decarboxylating), EC 2.2.1.6, 4.1.3.18
   H(+) + 2 pyruvate <-> CO(2) + 2-acetyllactate  (intracellular)
   Genes: LHK_00156 or LHK_00157 or MetaCyc_GHO5_156_MONOMER or MetaCyc_GHO5_157_MONOMER

15. pyruvate:ferredoxin 2-oxidoreductase (CoA-acetylating), EC 1.2.7.-, 1.2.7.1
   H(+) + CO(2) + reduced ferredoxin + acetyl-CoA(4-) <-> CoA + oxidized ferredoxin + pyruvate  (intracellular)
   Genes: LHK_00131 or LHK_00132 or LHK_00133 or LHK_01492 or LHK_02269 or LHK_02270 or LHK_02271 or LHK_02413 or LHK_01443 or MetaCyc_GHO5_1473_MONOMER

16. Acetyl-CoA:formate C-acetyltransferase, EC 1.97.1.4, 2.3.1.54
   CoA + pyruvate <-> acetyl-CoA(4-) + formate  (intracellular)
   Genes: LHK_00131 or LHK_00132 or LHK_00133 or LHK_01492 or LHK_02269 or LHK_02270 or LHK_02271 or LHK_02413

17. Acetyl-CoA:acetyl-CoA C-acetyltransferase, EC 2.3.1.16, 2.3.1.9
   CoA + acetoacetyl-CoA(4-) <-> 2 acetyl-CoA(4-)  (intracellular)
   Genes: LHK_00206 or LHK_00988 or LHK_01112

18. (S)-3-hydroxy-3-methylglutaryl-CoA acetoacetate-lyase (acetyl-CoA-forming), EC 4.1.3.4
   acetoacetate + acetyl-CoA(4-) <-> (3S)-3-hydroxy-3-methylglutaryl-CoA(5-)  (intracellular)
   Genes: LHK_02058 or MetaCyc_GHO5_2088_MONOMER

19. Butanoyl-CoA:acetate CoA-transferase, EC 2.8.3.8
   acetyl-CoA(4-) + butyrate <-> butanoyl-CoA + acetate  (intracellular)

20. butanal:NADP+ oxidoreductase (CoA-acylating), EC 1.2.1.10, 1.2.1.57
   H(+) + butanoyl-CoA + NADPH <-> butanal + CoA + NADP(+)  (intracellular)

21. Glutaconyl-1-CoA carboxy-lyase, EC 1.3.8.6, 4.1.1.70
   H(+) + trans-glutaconyl-CoA <-> CO(2) + crotonoyl-CoA(4-)  (intracellular)
   Genes: MetaCyc_GHO5_2949_MONOMER

22. Acetoacetate:CoA ligase (AMP-forming), EC 6.2.1.16
   diphosphate(3-) + acetoacetyl-CoA(4-) + AMP <-> CoA + acetoacetate + ATP  (intracellular)
   Genes: LHK_02059

23. Succinate:ubiquinone oxidoreductase, EC 1.3.5.1
   succinate(2-) + Ubiquinone <-> Ubiquinol + fumarate(2-)  (intracellular)
   Genes: LHK_02340 or LHK_02341 or LHK_02342 or LHK_02418 or LHK_02419 or LHK_02420 or LHK_02421

Subsystem: Butanoate metabolism